Lactobacillus plantarum strain MHO2.4 (Tjmoutinho/Lactobacillus): Reactions with no subsystem (part 1 of 2)
Organism: Lactiplantibacillus plantarum
291 reactions and 247 genes.

1. N-Acyl-L-aspartate amidohydrolase (rxn00390_c), EC 3.5.1.15
   H2O + N-Acyl-L-aspartate <=> L-Aspartate + Carboxylic acid  (cytosol)
   Genes: 1590_._336_._peg_._1106

2. aminopeptidase (rxn12637_c), EC 3.4.13.18
   H2O + gly-asp-L <=> Glycine + L-Aspartate  (cytosol)
   Genes: 1590_._336_._peg_._2354 or 1590_._336_._peg_._277

3. Gly-Phe aminopeptidase (rxn12846_c), EC 3.4.11.2
   H2O + Gly-Phe <=> Glycine + L-Phenylalanine  (cytosol)
   Genes: 1590_._336_._peg_._2354 or 1590_._336_._peg_._277

4. aminopeptidase (rxn12641_c), EC 3.4.13.18
   H2O + L-alanylglycine <=> Glycine + L-Alanine  (cytosol)
   Genes: 1590_._336_._peg_._2354 or 1590_._336_._peg_._277

5. Gly-Try aminopeptidase (rxn12847_c), EC 3.4.11.2
   H2O + Gly-Tyr <=> Glycine + L-Tyrosine  (cytosol)
   Genes: 1590_._336_._peg_._2354 or 1590_._336_._peg_._277

6. aminopeptidase (rxn12646_c), EC 3.4.13.18
   H2O + Gly-Gln <=> Glycine + L-Glutamine  (cytosol)
   Genes: 1590_._336_._peg_._2354 or 1590_._336_._peg_._277

7. Gly-Cys aminopeptidase (rxn12844_c), EC 3.4.11.2
   H2O + Gly-Cys <=> Glycine + L-Cysteine  (cytosol)
   Genes: 1590_._336_._peg_._2354 or 1590_._336_._peg_._277

8. methionyl aminopeptidase (rxn12634_c)
   H2O + gly-glu-L <=> L-Glutamate + Glycine  (cytosol)
   Genes: 1590_._336_._peg_._2354 or 1590_._336_._peg_._277

9. 10-Formyltetrahydrofolate:L-glutamate ligase (ADP-forming) (rxn01210_c), EC 6.3.2.12, 6.3.2.17
   ATP + L-Glutamate + 10-Formyltetrahydrofolate => ADP + Phosphate + H+ + 10-Formyl-THF-L-glutamate  (cytosol)
   Genes: (1590_._336_._peg_._2145 or 1590_._336_._peg_._378) and (1590_._336_._peg_._2145 or 1590_._336_._peg_._378)

10. methionyl aminopeptidase (rxn12640_c)
   H2O + ala-L-glu-L <=> L-Glutamate + L-Alanine  (cytosol)
   Genes: 1590_._336_._peg_._2354 or 1590_._336_._peg_._277

11. 4-Hydroxy-L-glutamate:2-oxoglutarate aminotransferase (rxn02339_c), EC 2.6.1.23
   2-Oxoglutarate + 4-Hydroxy-L-glutamate <=> L-Glutamate + 4-Hydroxy-2-oxoglutarate  (cytosol)
   Genes: 1590_._336_._peg_._1158 or 1590_._336_._peg_._1159 or 1590_._336_._peg_._2812 or 1590_._336_._peg_._3028 or 1590_._336_._peg_._3111 or 1590_._336_._peg_._85 or 1590_._336_._peg_._949

12. ATP:L-glutamate 1-phosphotransferase (rxn00181_c), EC 2.7.2.13
   ATP + L-Glutamate + H+ <=> ADP + L-Glutamyl 1-phosphate  (cytosol)
   Genes: 1590_._336_._peg_._1910

13. GramPositiveBiomass auto biomass (bio1)
   41.2914 ATP + 0.00793966 NAD + 0.00793966 NADP + 0.00793966 CoA + 0.00793966 FAD + 0.00793966 Pyridoxal phosphate + 0.00793966 S-Adenosyl-L-methionine + 0.261005 L-Glutamate + 0.00793966 Heme + 0.00793966 Mn2+ + 0.409331 Glycine + 0.00793966 Zn2+ + 0.267561 L-Alanine + 0.0424026 GTP + 0.323695 L-Lysine + 0.148326 L-Aspartate + 0.00793966 GSH + 0.00793966 Sulfate + 0.193398 L-Arginine + 0.0261242 CTP + 0.261005 L-Glutamine + 0.216753 L-Serine + 0.00793966 TPP + 0.00793966 Cu2+ + 0.113498 L-Methionine + 0.0282247 UTP + 0.00793966 Ca2+ + 0.0544956 L-Tryptophan + 0.176189 L-Phenylalanine + 41.257 H+ + 0.11104 L-Tyrosine + 0.056954 L-Cysteine + 0.00793966 Tetrahydrofolate + 0.00793966 Cl- + 0.34746 L-Leucine + 0.0149263 dATP + 0.00793966 Putrescine + 0.0819482 L-Histidine + 0.161028 L-Proline + 0.148326 L-Asparagine + 0.00793966 Co2+ + 0.307716 L-Valine + 0.186842 L-Threonine + 0.00793966 Calomide + 0.00793966 10-Formyltetrahydrofolate + 0.00793966 K+ + 0.00793966 Riboflavin + 0.0119486 dGTP + 0.00793966 Mg + 0.00793966 Spermidine + 0.270429 L-Isoleucine + 0.00793966 5-Methyltetrahydrofolate + 0.0119486 dCTP + 0.0149263 TTP + 0.00793966 Siroheme + 0.00180606 Bactoprenyl diphosphate + 0.00793966 Fe2+ + 0.00793966 fe3 + 0.00180606 tcam + 0.00793966 ACP + 0.00793966 2-Demethylmenaquinone 8 + 0.00793966 Menaquinone 8 + 0.00858713 phosphatidylethanolamine dioctadecanoyl + 0.00858713 Phosphatidylglycerol dioctadecanoyl + 0.00793966 Ubiquinone-8 + 0.00180606 Peptidoglycan polymer (n subunits) + 0.00180606 glycerol teichoic acid (n=45), linked, unsubstituted + 0.00180606 glycerol teichoic acid (n=45), linked, D-ala substituted + 0.00180606 glycerol teichoic acid (n=45), linked, glucose substituted + 0.00858713 Diisoheptadecanoylphosphatidylethanolamine + 0.00858713 Dianteisoheptadecanoylphosphatidylethanolamine + 0.00858713 Diisoheptadecanoylphosphatidylglycerol + 0.00858713 Dianteisoheptadecanoylphosphatidylglycerol + 0.00180606 Stearoyllipoteichoic acid (n=24), linked, unsubstituted + 0.00180606 Isoheptadecanoyllipoteichoic acid (n=24), linked, unsubstituted + 0.00180606 Anteisoheptadecanoyllipoteichoic acid (n=24), linked, unsubstituted + 0.00180606 Stearoyllipoteichoic acid (n=24), linked, glucose substituted + 0.00180606 Isoheptadecanoyllipoteichoic acid (n=24), linked, glucose substituted + 0.00180606 Anteisoheptadecanoyllipoteichoic acid (n=24), linked, glucose substituted + 0.00180606 Stearoyllipoteichoic acid (n=24), linked, N-acetyl-D-glucosamine + 0.00180606 Isoheptadecanoyllipoteichoic acid (n=24), linked, N-acetyl-D-glucosamine + 0.00180606 Anteisoheptadecanoyllipoteichoic acid (n=24), linked, N-acetyl-D-glucosamine + 0.00180606 Stearoyllipoteichoic acid (n=24), linked, D-alanine substituted + 0.00180606 Isoheptadecanoyllipoteichoic acid (n=24), linked, D-alanine substituted + 0.00180606 Anteisoheptadecanoyllipoteichoic acid (n=24), linked, D-alanine substituted + 0.00858713 Stearoylcardiolipin (B. subtilis) + 0.00858713 Isoheptadecanoylcardiolipin (B. subtilis) + 0.00858713 Anteisoheptadecanoylcardiolipin (B. subtilis) + Protein biosynthesis + DNA replication + RNA transcription => 45.354 H2O + 41.257 ADP + 41.2491 Phosphate + 0.184896 PPi + 0.00793966 Dimethylbenzimidazole + 0.00793966 Cobinamide + Biomass + 0.00793966 apo-ACP + 0.00722423 Peptidoglycan polymer (n-1 subunits)  (cytosol)

14. Teichoic acid (glucose substituted) export (rxn10195_c), EC 3.6.3.40
   Prenol-45n teichoic acid-glucose substituted + Peptidoglycan polymer (n-1 subunits) <=> H+ + Undecaprenylphosphate + glycerol teichoic acid (n=45), linked, glucose substituted  (cytosol)
   Genes: 1590_._336_._peg_._2271 and 1590_._336_._peg_._2272

15. Teichoic acid (unsubstituted) export (rxn10194_c), EC 3.6.3.40
   Prenol-45n teichoic acid + Peptidoglycan polymer (n-1 subunits) <=> H+ + Undecaprenylphosphate + glycerol teichoic acid (n=45), linked, unsubstituted  (cytosol)
   Genes: 1590_._336_._peg_._2271 and 1590_._336_._peg_._2272

16. Teichoic acid (D-alanine substituted) export (rxn10196_c), EC 3.6.3.40
   Prenol-45n teichoic acid-alanine substituted + Peptidoglycan polymer (n-1 subunits) <=> H+ + Undecaprenylphosphate + glycerol teichoic acid (n=45), linked, D-ala substituted  (cytosol)
   Genes: 1590_._336_._peg_._2271 and 1590_._336_._peg_._2272

17. Peptidoglycan subunit synthesis (rxn10199_c)
   Undecaprenyl-diphospho-N-acetylmuramoyl--N-acetylglucosamine-L-ala-D-glu-meso-2-6-diaminopimeloyl-D-ala-D-ala + Peptidoglycan polymer (n-1 subunits) <=> Bactoprenyl diphosphate + Peptidoglycan polymer (n subunits)  (cytosol)
   Genes: 1590_._336_._peg_._2815 or 1590_._336_._peg_._74

18. methionyl aminopeptidase (rxn12644_c)
   H2O + ala-L-Thr-L <=> L-Alanine + L-Threonine  (cytosol)
   Genes: 1590_._336_._peg_._2354 or 1590_._336_._peg_._277

19. aminopeptidase (rxn12639_c), EC 3.4.13.18
   H2O + Ala-Gln <=> L-Alanine + L-Glutamine  (cytosol)
   Genes: 1590_._336_._peg_._2354 or 1590_._336_._peg_._277

20. aminopeptidase (rxn12633_c), EC 3.4.13.18
   H2O + ala-L-asp-L <=> L-Alanine + L-Aspartate  (cytosol)
   Genes: 1590_._336_._peg_._2354 or 1590_._336_._peg_._277

21. aminopeptidase (rxn12642_c), EC 3.4.13.18
   H2O + Ala-His <=> L-Alanine + L-Histidine  (cytosol)
   Genes: 1590_._336_._peg_._2354 or 1590_._336_._peg_._277

22. methionyl aminopeptidase (rxn12636_c)
   H2O + H+ + met-L-ala-L <=> L-Alanine + L-Methionine  (cytosol)
   Genes: 1590_._336_._peg_._2354 or 1590_._336_._peg_._277

23. aminopeptidase (rxn12635_c), EC 3.4.13.18
   H2O + Gly-Met <=> Glycine + L-Methionine  (cytosol)
   Genes: 1590_._336_._peg_._2354 or 1590_._336_._peg_._277

24. Gly-Leu aminopeptidase (rxn12845_c), EC 3.4.11.2
   H2O + Gly-Leu <=> Glycine + L-Leucine  (cytosol)
   Genes: 1590_._336_._peg_._2354 or 1590_._336_._peg_._277

25. Glycodeoxycholate amidohydrolase (rxn03094_c), EC 3.5.1.24
   H2O + Glycodeoxycholate <=> Glycine + Deoxycholate  (cytosol)
   Genes: 1590_._336_._peg_._1836

26. methionyl aminopeptidase (rxn12645_c)
   H2O + gly-asn-L <=> Glycine + L-Asparagine  (cytosol)
   Genes: 1590_._336_._peg_._2354 or 1590_._336_._peg_._277

27. Taurodeoxycholate amidohydrolase (rxn03095_c), EC 3.5.1.24
   H2O + Taurodeoxycholate <=> Taurine + Deoxycholate  (cytosol)
   Genes: 1590_._336_._peg_._1836

28. L-Histidinol:NAD+ oxidoreductase (rxn00859_c), EC 1.1.1.23
   H2O + 2 NAD + L-Histidinol <=> 2 NADH + 3 H+ + L-Histidine  (cytosol)
   Genes: 1590_._336_._peg_._1068

29. thiazole phosphate synthesis (rxn09310_c)
   ATP + L-Tyrosine + L-Cysteine + 1-deoxy-D-xylulose5-phosphate => H2O + CO2 + PPi + AMP + L-Alanine + 2 H+ + 4-Methyl-5--2-phosphoethyl-thiazole + 4-Hydroxy-benzylalcohol  (cytosol)
   Genes: 1590_._336_._peg_._2750

30. O-Succinyl-L-homoserine succinate-lyase (adding cysteine) (rxn01816_c), EC 2.5.1.48
   Succinate + H+ + Cystathionine <=> L-Cysteine + O-Succinyl-L-homoserine  (cytosol)
   Genes: 1590_._336_._peg_._1121

31. O-Acylcarnitine acylhydrolase (rxn06062_c), EC 3.1.1.28
   H2O + O-Acylcarnitine <=> Carboxylic acid + H+ + Carnitine  (cytosol)
   Genes: 1590_._336_._peg_._2719

32. rxn07056 (rxn07056_c), EC 3.5.1.1, 3.5.1.12, 3.5.1.19
   H2O + Amide <=> NH3 + Carboxylic acid  (cytosol)
   Genes: 1590_._336_._peg_._1079 or 1590_._336_._peg_._1374 or 1590_._336_._peg_._1512 or 1590_._336_._peg_._1646

33. palmitoyl-lipoteichoic acid synthesis (n=24), linked, glucose substituted (rxn10298_c), EC 2.4.1.52
   24 UDP-glucose + Palmitoyllipoteichoic acid (n=24), linked, unsubstituted <=> 24 UDP + Palmitoyllipoteichoic acid (n=24), linked, glucose substituted  (cytosol)
   Genes: 1590_._336_._peg_._2895 or 1590_._336_._peg_._2896 or 1590_._336_._peg_._2897 or 1590_._336_._peg_._3085

34. [Acyl-carrier-protein] acetyltransferase (rxn05457_c)
   CoA + Myristoyl-ACP <=> Myristoyl-CoA + ACP  (cytosol)
   Genes: 1590_._336_._peg_._208

35. stearyl-ACP:[acyl-carrier-protein] transferase (rxn05459_c), EC 2.3.1.3
   CoA + H+ + Octodecanoyl-ACP <=> strcoa + ACP  (cytosol)
   Genes: 1590_._336_._peg_._208

36. 13-methyl-tetra-decanoyl-ACP:[acyl-carrier-protein] transferase (rxn05453_c), EC 2.3.1.0
   CoA + 2 H+ + 13-methyl-tetra-decanoyl-ACP <=> fa3coa + ACP  (cytosol)
   Genes: 1590_._336_._peg_._208

37. 2-methylbutanoyl-CoA:[acyl-carrier-protein] transferase (rxn05358_c), EC 2.3.1.0
   2-Methylbutyryl-CoA + ACP <=> CoA + H+ + 2-methylbutyryl-ACP  (cytosol)
   Genes: 1590_._336_._peg_._208

38. 4-methyl-3-oxo-hexanoyl-ACP:malonyl-[acyl-carrier-protein] C-acyltransferase (decarboxylating) (rxn05359_c), EC 2.3.1.0
   Malonyl-acyl-carrierprotein- + 2-methylbutyryl-ACP => CO2 + ACP + 4-methyl-3-oxo-hexanoyl-ACP  (cytosol)
   Genes: (1590_._336_._peg_._2038 or 1590_._336_._peg_._210) and 1590_._336_._peg_._206

39. 2-methylpropionyl-CoA:[acyl-carrier-protein] transferase (rxn05408_c), EC 2.3.1.0
   Isobutyryl-CoA + ACP <=> CoA + H+ + isobutyryl-ACP  (cytosol)
   Genes: 1590_._336_._peg_._208

40. 2-methylpropionyl-ACP:malonyl-[acyl-carrier-protein] C-acyltransferase (decarboxylating) (rxn05409_c), EC 2.3.1.0
   Malonyl-acyl-carrierprotein- + isobutyryl-ACP => CO2 + ACP + 4-methyl-3-oxo-pentanoyl-ACP  (cytosol)
   Genes: (1590_._336_._peg_._2038 or 1590_._336_._peg_._210) and 1590_._336_._peg_._206

41. 14-methyl-hexa-decanoyl-ACP:[acyl-carrier-protein] transferase (rxn05452_c), EC 2.3.1.0
   CoA + 2 H+ + 14-methyl-hexa-decanoyl-ACP <=> fa12coa + ACP  (cytosol)
   Genes: 1590_._336_._peg_._208

42. anteisoheptadecanoyl-glycerol-3-phosphate O-acyltransferase (rxn10206_c), EC 2.3.1.15
   Glycerol-3-phosphate + fa12coa => CoA + 1-anteisoheptadecanoyl-sn-glycerol 3-phosphate  (cytosol)

43. anteisoheptadecanoyl-1-acylglycerol-3-phosphate O-acyltransferase (rxn10215_c), EC 2.3.1.51
   fa12coa + 1-anteisoheptadecanoyl-sn-glycerol 3-phosphate => CoA + H+ + 1,2-dianteisoheptadecanoyl-sn-glycerol 3-phosphate  (cytosol)

44. anteisoheptadecanoyl-phosphatidate cytidylyltransferase (rxn10221_c), EC 2.7.7.41
   CTP + 1,2-dianteisoheptadecanoyl-sn-glycerol 3-phosphate <=> PPi + H+ + CDP-1,2-dianteisoheptadecanoylglycerol  (cytosol)
   Genes: 1590_._336_._peg_._1878

45. anteisoheptadecanoyl-CDPdiacylglycerol:sn-glycerol-3-phosphate 3-phosphatidyltransferase (rxn10260_c), EC 2.7.8.5
   Glycerol-3-phosphate + CDP-1,2-dianteisoheptadecanoylglycerol <=> CMP + Dianteisoheptadecanoylphosphatidylglycerophosphate  (cytosol)
   Genes: 1590_._336_._peg_._2130

46. anteisoheptadecanoyl-Phosphatidylglycerophosphate phosphohydrolase (rxn10266_c), EC 3.1.3.27
   H2O + Dianteisoheptadecanoylphosphatidylglycerophosphate => Phosphate + H+ + Dianteisoheptadecanoylphosphatidylglycerol  (cytosol)

47. anteisoheptadecanoyl-cardiolipin synthase (rxn10338_c)
   2 Dianteisoheptadecanoylphosphatidylglycerol => Glycerol + Anteisoheptadecanoylcardiolipin (B. subtilis)  (cytosol)

48. Glycerophosphodiester phosphodiesterase (Glycerophosphoglycerol) (rxn08669_c), EC 3.1.4.46
   H2O + Glycerophosphoglycerol <=> H+ + Glycerol-3-phosphate + Glycerol  (cytosol)
   Genes: 1590_._336_._peg_._1088 or 1590_._336_._peg_._2881 or 1590_._336_._peg_._292

49. isopentadecanoyl-CDPdiacylglycerol:sn-glycerol-3-phosphate 3-phosphatidyltransferase (rxn10262_c), EC 2.7.8.5
   Glycerol-3-phosphate + CDP-1,2-diisopentadecanoylglycerol <=> CMP + Diisopentadecanoylphosphatidylglycerophosphate  (cytosol)
   Genes: 1590_._336_._peg_._2130

50. anteisopentadecanoyl-CDPdiacylglycerol:sn-glycerol-3-phosphate 3-phosphatidyltransferase (rxn10263_c), EC 2.7.8.5
   Glycerol-3-phosphate + CDP-1,2-dianteisopentadecanoylglycerol <=> CMP + Dianteisopentadecanoylphosphatidylglycerophosphate  (cytosol)
   Genes: 1590_._336_._peg_._2130

51. Phosphatidylglycerol synthase (n-C16:0) (rxn09111_c), EC 2.7.8.5
   Glycerol-3-phosphate + CDP-1,2-dihexadecanoylglycerol <=> CMP + Phosphatidylglycerophosphate dihexadecanoyl  (cytosol)
   Genes: 1590_._336_._peg_._2130

52. Phosphatidylglycerol synthase (n-C18:1) (rxn09114_c), EC 2.7.8.5
   Glycerol-3-phosphate + CDP-1,2-dioctadec-11-enoylglycerol <=> CMP + Phosphatidylglycerophosphate dioctadec-11-enoyl  (cytosol)
   Genes: 1590_._336_._peg_._2130

53. isohexadecanoyl-CDPdiacylglycerol:sn-glycerol-3-phosphate 3-phosphatidyltransferase (rxn10264_c), EC 2.7.8.5
   Glycerol-3-phosphate + CDP-1,2-diisohexadecanoylglycerol <=> CMP + Diisohexadecanoylphosphatidylglycerophosphate  (cytosol)
   Genes: 1590_._336_._peg_._2130

54. Phosphatidylglycerol synthase (n-C18:0) (rxn09113_c), EC 2.7.8.5
   Glycerol-3-phosphate + CDP-1,2-dioctadecanoylglycerol <=> CMP + Phosphatidylglycerophosphate dioctadecanoyl  (cytosol)
   Genes: 1590_._336_._peg_._2130

55. Phosphatidylglycerol synthase (n-C14:1) (rxn09110_c), EC 2.7.8.5
   Glycerol-3-phosphate + CDP-1,2-ditetradec-7-enoylglycerol <=> CMP + Phosphatidylglycerophosphate ditetradec-7-enoyl  (cytosol)
   Genes: 1590_._336_._peg_._2130

56. Phosphatidylglycerol synthase (n-C14:0) (rxn09109_c), EC 2.7.8.5
   Glycerol-3-phosphate + CDP-1,2-ditetradecanoylglycerol <=> CMP + Phosphatidylglycerophosphate ditetradecanoyl  (cytosol)
   Genes: 1590_._336_._peg_._2130

57. isoheptadecanoyl-CDPdiacylglycerol:sn-glycerol-3-phosphate 3-phosphatidyltransferase (rxn10259_c), EC 2.7.8.5
   Glycerol-3-phosphate + CDP-1,2-diisoheptadecanoylglycerol <=> CMP + Diisoheptadecanoylphosphatidylglycerophosphate  (cytosol)
   Genes: 1590_._336_._peg_._2130

58. isoheptadecanoyl-Phosphatidylglycerophosphate phosphohydrolase (rxn10265_c), EC 3.1.3.27
   H2O + Diisoheptadecanoylphosphatidylglycerophosphate => Phosphate + H+ + Diisoheptadecanoylphosphatidylglycerol  (cytosol)

59. isoheptadecanoyl-cardiolipin synthase (rxn10337_c)
   2 Diisoheptadecanoylphosphatidylglycerol => Glycerol + Isoheptadecanoylcardiolipin (B. subtilis)  (cytosol)

60. isotetradecanoyl-CDPdiacylglycerol:sn-glycerol-3-phosphate 3-phosphatidyltransferase (rxn10261_c), EC 2.7.8.5
   Glycerol-3-phosphate + CDP-1,2-diisotetradecanoylglycerol <=> CMP + Diisotetradecanoylphosphatidylglycerophosphate  (cytosol)
   Genes: 1590_._336_._peg_._2130

61. Phosphatidylglycerol synthase (n-C12:0) (rxn09108_c), EC 2.7.8.5
   Glycerol-3-phosphate + CDP-1,2-didodecanoylglycerol <=> CMP + Phosphatidylglycerophosphate didodecanoyl  (cytosol)
   Genes: 1590_._336_._peg_._2130

62. Phosphatidylglycerol synthase (n-C16:1) (rxn09112_c), EC 2.7.8.5
   Glycerol-3-phosphate + CDP-1,2-dihexadec-9-enoylglycerol <=> CMP + Phosphatidylglycerophosphate dihexadec-9-enoyl  (cytosol)
   Genes: 1590_._336_._peg_._2130

63. Lysophospholipase L2 (2-acylglycerophosphotidate, n-C18:0) (rxn08822_c), EC 3.1.1.5
   2 H+ + Glycerol-3-phosphate + ocdca => H2O + 2-octadecanoyl-sn-glycerol 3-phosphate  (cytosol)

64. Phospholipase A1 (phosphatidate, n-C18:0) (periplasm) (rxn09128_c), EC 3.1.1.32
   H+ + ocdca + 2-octadecanoyl-sn-glycerol 3-phosphate => H2O + 1,2-dioctadecanoyl-sn-glycerol 3-phosphate  (cytosol)

65. CDP-diacylglycerol synthetase (n-C18:0) (rxn08311_c), EC 2.7.7.41
   CTP + 1,2-dioctadecanoyl-sn-glycerol 3-phosphate <=> PPi + H+ + CDP-1,2-dioctadecanoylglycerol  (cytosol)
   Genes: 1590_._336_._peg_._1878

66. Phosphatidate phosphatase (n-C18:0) (rxn09067_c), EC 3.1.3.4
   H2O + 1,2-dioctadecanoyl-sn-glycerol 3-phosphate => Phosphate + H+ + 1,2-Diacyl-sn-glycerol dioctadecanoyl  (cytosol)

67. stearoyl-UDP-glucosyltransferase (monoglucosyl) (rxn10282_c)
   UDP-glucose + 1,2-Diacyl-sn-glycerol dioctadecanoyl => UDP + Monoglucosyl-1,2 distearoylglycerol  (cytosol)

68. stearoyl-UDP-glucosyltransferase (diglucosyl) (rxn10273_c)
   UDP-glucose + Monoglucosyl-1,2 distearoylglycerol => UDP + Diglucosyl-1,2 distearoylglycerol  (cytosol)

69. stearoyl-lipoteichoic acid synthesis (n=24), linked, unsubstituted (rxn10291_c), EC 2.7.8.12
   24 CDPglycerol + Diglucosyl-1,2 distearoylglycerol => 24 CMP + 24 H+ + Stearoyllipoteichoic acid (n=24), linked, unsubstituted  (cytosol)

70. stearoyl-lipoteichoic acid synthesis (n=24), linked, glucose substituted (rxn10300_c), EC 2.4.1.52
   24 UDP-glucose + Stearoyllipoteichoic acid (n=24), linked, unsubstituted <=> 24 UDP + Stearoyllipoteichoic acid (n=24), linked, glucose substituted  (cytosol)
   Genes: 1590_._336_._peg_._2895 or 1590_._336_._peg_._2896 or 1590_._336_._peg_._2897 or 1590_._336_._peg_._3085

71. stearoyl-lipoteichoic acid synthesis (n=24), unlinked, D-alanine substituted (rxn10318_c)
   24 ATP + 24 D-Alanine + Stearoyllipoteichoic acid (n=24), linked, unsubstituted => 24 PPi + 24 AMP + 48 H+ + Stearoyllipoteichoic acid (n=24), linked, D-alanine substituted  (cytosol)
   Genes: 1590_._336_._peg_._1848

72. stearoyl-lipoteichoic acid synthesis (n=24), linked, N-acetylglucosamine substituted (rxn10309_c), EC 2.7.8.-
   24 UDP-N-acetylglucosamine + Stearoyllipoteichoic acid (n=24), linked, unsubstituted => 24 UDP + Stearoyllipoteichoic acid (n=24), linked, N-acetyl-D-glucosamine  (cytosol)

73. isoheptadecanoyl-glycerol-3-phosphate O-acyltransferase (rxn10205_c), EC 2.3.1.15
   Glycerol-3-phosphate + fa11coa => CoA + 1-isoheptadecanoyl-sn-glycerol 3-phosphate  (cytosol)

74. isoheptadecanoyl-1-acylglycerol-3-phosphate O-acyltransferase (rxn10214_c), EC 2.3.1.51
   fa11coa + 1-isoheptadecanoyl-sn-glycerol 3-phosphate => CoA + H+ + 1,2-diisoheptadecanoyl-sn-glycerol 3-phosphate  (cytosol)

75. isoheptadecanoyl-phosphatidate cytidylyltransferase (rxn10220_c), EC 2.7.7.41
   CTP + 1,2-diisoheptadecanoyl-sn-glycerol 3-phosphate <=> PPi + H+ + CDP-1,2-diisoheptadecanoylglycerol  (cytosol)
   Genes: 1590_._336_._peg_._1878

76. isoheptadecanoyl-CDPdiacylglycerol-serine O-phosphatidyltransferase (rxn10226_c), EC 2.7.8.8
   L-Serine + CDP-1,2-diisoheptadecanoylglycerol => CMP + 2 H+ + Diisoheptadecanoylphosphatidylserine  (cytosol)

77. isoheptadecanoyl-phosphatidylserine decarboxylase (rxn10232_c), EC 4.1.1.65
   2 H+ + Diisoheptadecanoylphosphatidylserine => CO2 + Diisoheptadecanoylphosphatidylethanolamine  (cytosol)

78. isoheptadecanoyl-phosphatidic acid phosphatase (rxn10238_c), EC 3.1.3.4
   H2O + 1,2-diisoheptadecanoyl-sn-glycerol 3-phosphate => Phosphate + H+ + 1,2-Diisoheptadecanoyl-sn-glycerol  (cytosol)

79. isoheptadecanoyl-UDP-glucosyltransferase (monoglucosyl) (rxn10283_c)
   UDP-glucose + 1,2-Diisoheptadecanoyl-sn-glycerol => UDP + Monoglucosyl-1,2 diisoheptadecanoylglycerol  (cytosol)

80. isoheptadecanoyl-UDP-glucosyltransferase (diglucosyl) (rxn10274_c)
   UDP-glucose + Monoglucosyl-1,2 diisoheptadecanoylglycerol => UDP + Diglucosyl-1,2 diisoheptadecanoylglycerol  (cytosol)

81. isoheptadecanoyl-lipoteichoic acid synthesis (n=24), linked, unsubstituted (rxn10292_c), EC 2.7.8.12
   24 CDPglycerol + Diglucosyl-1,2 diisoheptadecanoylglycerol => 24 CMP + 24 H+ + Isoheptadecanoyllipoteichoic acid (n=24), linked, unsubstituted  (cytosol)

82. isoheptadecanoyl-lipoteichoic acid synthesis (n=24), linked, glucose substituted (rxn10301_c), EC 2.4.1.52
   24 UDP-glucose + Isoheptadecanoyllipoteichoic acid (n=24), linked, unsubstituted <=> 24 UDP + Isoheptadecanoyllipoteichoic acid (n=24), linked, glucose substituted  (cytosol)
   Genes: 1590_._336_._peg_._2895 or 1590_._336_._peg_._2896 or 1590_._336_._peg_._2897 or 1590_._336_._peg_._3085

83. isoheptadecanoyl-lipoteichoic acid synthesis (n=24), unlinked, D-alanine substituted (rxn10319_c)
   24 ATP + 24 D-Alanine + Isoheptadecanoyllipoteichoic acid (n=24), linked, unsubstituted => 24 PPi + 24 AMP + 48 H+ + Isoheptadecanoyllipoteichoic acid (n=24), linked, D-alanine substituted  (cytosol)
   Genes: 1590_._336_._peg_._1848

84. isoheptadecanoyl-lipoteichoic acid synthesis (n=24), linked, N-acetylglucosamine substituted (rxn10310_c), EC 2.7.8.-
   24 UDP-N-acetylglucosamine + Isoheptadecanoyllipoteichoic acid (n=24), linked, unsubstituted => 24 UDP + Isoheptadecanoyllipoteichoic acid (n=24), linked, N-acetyl-D-glucosamine  (cytosol)

85. anteisoheptadecanoyl-CDPdiacylglycerol-serine O-phosphatidyltransferase (rxn10227_c), EC 2.7.8.8
   L-Serine + CDP-1,2-dianteisoheptadecanoylglycerol => CMP + 2 H+ + Dianteisoheptadecanoylphosphatidylserine  (cytosol)

86. anteisoheptadecanoyl-phosphatidylserine decarboxylase (rxn10233_c), EC 4.1.1.65
   2 H+ + Dianteisoheptadecanoylphosphatidylserine => CO2 + Dianteisoheptadecanoylphosphatidylethanolamine  (cytosol)

87. anteisoheptadecanoyl-phosphatidic acid phosphatase (rxn10239_c), EC 3.1.3.4
   H2O + 1,2-dianteisoheptadecanoyl-sn-glycerol 3-phosphate => Phosphate + H+ + 1,2-Dianteisoheptadecanoyl-sn-glycerol  (cytosol)

88. anteisoheptadecanoyl-UDP-glucosyltransferase (monoglucosyl) (rxn10284_c)
   UDP-glucose + 1,2-Dianteisoheptadecanoyl-sn-glycerol => UDP + Monoglucosyl-1,2 dianteisoheptadecanoylglycerol  (cytosol)

89. anteisoheptadecanoyl-UDP-glucosyltransferase (diglucosyl) (rxn10275_c)
   UDP-glucose + Monoglucosyl-1,2 dianteisoheptadecanoylglycerol => UDP + Diglucosyl-1,2 dianteisoheptadecanoylglycerol  (cytosol)

90. anteisoheptadecanoyl-lipoteichoic acid synthesis (n=24), linked, unsubstituted (rxn10293_c), EC 2.7.8.12
   24 CDPglycerol + Diglucosyl-1,2 dianteisoheptadecanoylglycerol => 24 CMP + 24 H+ + Anteisoheptadecanoyllipoteichoic acid (n=24), linked, unsubstituted  (cytosol)

91. anteisoheptadecanoyl-lipoteichoic acid synthesis (n=24), linked, glucose substituted (rxn10302_c), EC 2.4.1.52
   24 UDP-glucose + Anteisoheptadecanoyllipoteichoic acid (n=24), linked, unsubstituted <=> 24 UDP + Anteisoheptadecanoyllipoteichoic acid (n=24), linked, glucose substituted  (cytosol)
   Genes: 1590_._336_._peg_._2895 or 1590_._336_._peg_._2896 or 1590_._336_._peg_._2897 or 1590_._336_._peg_._3085

92. anteisoheptadecanoyl-lipoteichoic acid synthesis (n=24), unlinked, D-alanine substituted (rxn10320_c)
   24 ATP + 24 D-Alanine + Anteisoheptadecanoyllipoteichoic acid (n=24), linked, unsubstituted => 24 PPi + 24 AMP + 48 H+ + Anteisoheptadecanoyllipoteichoic acid (n=24), linked, D-alanine substituted  (cytosol)
   Genes: 1590_._336_._peg_._1848

93. anteisoheptadecanoyl-lipoteichoic acid synthesis (n=24), linked, N-acetylglucosamine substituted (rxn10311_c), EC 2.7.8.-
   24 UDP-N-acetylglucosamine + Anteisoheptadecanoyllipoteichoic acid (n=24), linked, unsubstituted => 24 UDP + Anteisoheptadecanoyllipoteichoic acid (n=24), linked, N-acetyl-D-glucosamine  (cytosol)

94. 12-methyl-tetra-decanoyl-ACP:[acyl-carrier-protein] transferase (rxn05451_c), EC 2.3.1.0
   CoA + 2 H+ + 12-methyl-tetra-decanoyl-ACP <=> fa4coa + ACP  (cytosol)
   Genes: 1590_._336_._peg_._208

95. 12-methyl-tridecanoyl-ACP:[acyl-carrier-protein] transferase (rxn05455_c), EC 2.3.1.0
   CoA + 2 H+ + 12-methyl-tridecanoyl-ACP <=> fa1coa + ACP  (cytosol)
   Genes: 1590_._336_._peg_._208

96. 15-methyl-hexa-decanoyl-ACP:[acyl-carrier-protein] transferase (rxn05454_c), EC 2.3.1.0
   CoA + 2 H+ + 15-methyl-hexa-decanoyl-ACP <=> fa11coa + ACP  (cytosol)
   Genes: 1590_._336_._peg_._208

97. 14-methyl-pentadecanoyl-ACP:[acyl-carrier-protein] transferase (rxn05456_c), EC 2.3.1.0
   CoA + 2 H+ + 14-methyl-pentadecanoyl-ACP <=> fa6coa + ACP  (cytosol)
   Genes: 1590_._336_._peg_._208

98. 3-methylbutanoyl-CoA:[acyl-carrier-protein] transferase (rxn05383_c), EC 2.3.1.0
   Isovaleryl-CoA + ACP <=> CoA + H+ + isovaleryl-ACP  (cytosol)
   Genes: 1590_._336_._peg_._208

99. 3-methylbutanoyl-ACP:malonyl-[acyl-carrier-protein] C-acyltransferase (decarboxylating) (rxn05384_c), EC 2.3.1.0
   Malonyl-acyl-carrierprotein- + isovaleryl-ACP => CO2 + ACP + 5-methyl-3-oxo-hexanoyl-ACP  (cytosol)
   Genes: (1590_._336_._peg_._2038 or 1590_._336_._peg_._210) and 1590_._336_._peg_._206

100. 5-methyl-3-oxo-hexanoyl-ACP:NADP+ oxidoreductase (rxn05385_c), EC 1.1.1.0
   NADPH + H+ + 5-methyl-3-oxo-hexanoyl-ACP => NADP + 5-methyl-3-hydroxy-hexanoyl-ACP  (cytosol)

101. 5-methyl-3-hydroxy-hexanoyl-ACP hydro-lyase (rxn05386_c), EC 4.2.1.0
   5-methyl-3-hydroxy-hexanoyl-ACP => H2O + 5-methyl-trans-hex-2-enoyl-ACP  (cytosol)

102. 5-methyl-trans-hex-2-enoyl-ACP:NAD+ oxidoreductase (A-specific) (rxn05439_c), EC 1.3.1.0
   NADH + H+ + 5-methyl-trans-hex-2-enoyl-ACP => NAD + 5-methyl-hexanoyl-ACP  (cytosol)
   Genes: 1590_._336_._peg_._200

103. 5-methyl-hexanoyl-ACP:malonyl-[acyl-carrier-protein] C-acyltransferase (decarboxylating) (rxn05388_c), EC 2.3.1.0
   Malonyl-acyl-carrierprotein- + 5-methyl-hexanoyl-ACP => CO2 + ACP + 7-methyl-3-oxo-octanoyl-ACP  (cytosol)
   Genes: (1590_._336_._peg_._2038 or 1590_._336_._peg_._210) and 1590_._336_._peg_._206

104. 7-methyl-3-oxo-octanoyl-ACP:NADP+ oxidoreductase (rxn05389_c), EC 1.1.1.0
   NADPH + H+ + 7-methyl-3-oxo-octanoyl-ACP => NADP + 7-methyl-3-hydroxy-octanoyl-ACP  (cytosol)

105. 7-methyl-3-hydroxy-octanoyl-ACP hydro-lyase (rxn05390_c), EC 4.2.1.0
   7-methyl-3-hydroxy-octanoyl-ACP => H2O + 7-methyl-trans-oct-2-enoyl-ACP  (cytosol)

106. 7-methyl-trans-oct-2-enoyl-ACP:NAD+ oxidoreductase (A-specific) (rxn05440_c), EC 1.3.1.0
   NADH + H+ + 7-methyl-trans-oct-2-enoyl-ACP => NAD + 7-methyl-octanoyl-ACP  (cytosol)
   Genes: 1590_._336_._peg_._200

107. 7-methyl-octanoyl-ACP:malonyl-[acyl-carrier-protein] C-acyltransferase (decarboxylating) (rxn05392_c), EC 2.3.1.0
   Malonyl-acyl-carrierprotein- + 7-methyl-octanoyl-ACP => CO2 + ACP + 9-methyl-3-oxo-decanoyl-ACP  (cytosol)
   Genes: (1590_._336_._peg_._2038 or 1590_._336_._peg_._210) and 1590_._336_._peg_._206

108. 9-methyl-3-oxo-decanoyl-ACP:NADP+ oxidoreductase (rxn05393_c), EC 1.1.1.0
   NADPH + H+ + 9-methyl-3-oxo-decanoyl-ACP => NADP + 9-methyl-3-hydroxy-decanoyl-ACP  (cytosol)

109. 9-methyl-3-hydroxy-decanoyl-ACP hydro-lyase (rxn05394_c), EC 4.2.1.0
   9-methyl-3-hydroxy-decanoyl-ACP => H2O + 9-methyl-trans-dec-2-enoyl-ACP  (cytosol)

110. 9-methyl-trans-dec-2-enoyl-ACP:NAD+ oxidoreductase (A-specific) (rxn05441_c), EC 1.3.1.0
   NADH + H+ + 9-methyl-trans-dec-2-enoyl-ACP => NAD + 9-methyl-decanoyl-ACP  (cytosol)
   Genes: 1590_._336_._peg_._200

111. 9-methyl-decanoyl-ACP:malonyl-[acyl-carrier-protein] C-acyltransferase (decarboxylating) (rxn05396_c), EC 2.3.1.0
   Malonyl-acyl-carrierprotein- + 9-methyl-decanoyl-ACP => CO2 + ACP + 11-methyl-3-oxo-dodecanoyl-ACP  (cytosol)
   Genes: (1590_._336_._peg_._2038 or 1590_._336_._peg_._210) and 1590_._336_._peg_._206

112. 11-methyl-3-oxo-dodecanoyl-ACP:NADP+ oxidoreductase (rxn05397_c), EC 1.1.1.0
   NADPH + H+ + 11-methyl-3-oxo-dodecanoyl-ACP => NADP + 11-methyl-3-hydroxy-dodecanoyl-ACP  (cytosol)

113. 11-methyl-3-hydroxy-dodecanoyl-ACP hydro-lyase (rxn05398_c), EC 4.2.1.0
   11-methyl-3-hydroxy-dodecanoyl-ACP => H2O + 11-methyl-trans-dodec-2-enoyl-ACP  (cytosol)

114. 11-methyl-trans-dodec-2-enoyl-ACP:NAD+ oxidoreductase (A-specific) (rxn05442_c), EC 1.3.1.0
   NADH + H+ + 11-methyl-trans-dodec-2-enoyl-ACP => NAD + 11-methyl-dodecanoyl-ACP  (cytosol)
   Genes: 1590_._336_._peg_._200

115. 11-methyl-dodecanoyl-ACP:malonyl-[acyl-carrier-protein] C-acyltransferase (decarboxylating) (rxn05400_c), EC 2.3.1.0
   Malonyl-acyl-carrierprotein- + 11-methyl-dodecanoyl-ACP => CO2 + ACP + 13-methyl-3-oxo-tetra-decanoyl-ACP  (cytosol)
   Genes: (1590_._336_._peg_._2038 or 1590_._336_._peg_._210) and 1590_._336_._peg_._206

116. 13-methyl-3-oxo-tetra-decanoyl-ACP:NADP+ oxidoreductase (rxn05401_c), EC 1.1.1.0
   NADPH + H+ + 13-methyl-3-oxo-tetra-decanoyl-ACP => NADP + 13-methyl-3-hydroxy-tetra-decanoyl-ACP  (cytosol)

117. 13-methyl-3-hydroxy-tetra-decanoyl-ACP hydro-lyase (rxn05402_c), EC 4.2.1.0
   13-methyl-3-hydroxy-tetra-decanoyl-ACP => H2O + 13-methyl-trans-tetra-dec-2-enoyl-ACP  (cytosol)

118. 13-methyl-trans-tetra-dec-2-enoyl-ACP:NAD+ oxidoreductase (A-specific) (rxn05443_c), EC 1.3.1.0
   NADH + H+ + 13-methyl-trans-tetra-dec-2-enoyl-ACP => NAD + 13-methyl-tetra-decanoyl-ACP  (cytosol)
   Genes: 1590_._336_._peg_._200

119. 13-methyl-tetra-decanoyl-ACP:malonyl-[acyl-carrier-protein] C-acyltransferase (decarboxylating) (rxn05404_c), EC 2.3.1.0
   Malonyl-acyl-carrierprotein- + 13-methyl-tetra-decanoyl-ACP => CO2 + ACP + 15-methyl-3-oxo-hexa-decanoyl-ACP  (cytosol)
   Genes: (1590_._336_._peg_._2038 or 1590_._336_._peg_._210) and 1590_._336_._peg_._206

120. 15-methyl-3-oxo-hexa-decanoyl-ACP:NADP+ oxidoreductase (rxn05405_c), EC 1.1.1.0
   NADPH + H+ + 15-methyl-3-oxo-hexa-decanoyl-ACP => NADP + 15-methyl-3-hydroxy-hexa-decanoyl-ACP  (cytosol)

121. 15-methyl-3-hydroxy-hexa-decanoyl-ACP hydro-lyase (rxn05406_c), EC 4.2.1.0
   15-methyl-3-hydroxy-hexa-decanoyl-ACP => H2O + 15-methyl-trans-hexa-dec-2-enoyl-ACP  (cytosol)

122. 15-methyl-trans-hexa-dec-2-enoyl-ACP:NAD+ oxidoreductase (A-specific) (rxn05444_c), EC 1.3.1.0
   NADH + H+ + 15-methyl-trans-hexa-dec-2-enoyl-ACP => NAD + 15-methyl-hexa-decanoyl-ACP  (cytosol)
   Genes: 1590_._336_._peg_._200

123. 4-methyl-3-oxo-hexanoyl-ACP:NADP+ oxidoreductase (rxn05360_c), EC 1.1.1.0
   NADPH + H+ + 4-methyl-3-oxo-hexanoyl-ACP => NADP + 4-methyl-3-hydroxy-hexanoyl-ACP  (cytosol)

124. 4-methyl-3-hydroxy-hexanoyl-ACP hydro-lyase (rxn05361_c), EC 4.2.1.0
   4-methyl-3-hydroxy-hexanoyl-ACP => H2O + 4-methyl-trans-hex-2-enoyl-ACP  (cytosol)

125. 4-methyl-trans-hex-2-enoyl-ACP:NAD+ oxidoreductase (A-specific) (rxn05433_c), EC 1.3.1.0
   NADH + H+ + 4-methyl-trans-hex-2-enoyl-ACP => NAD + 4-methyl-hexanoyl-ACP  (cytosol)
   Genes: 1590_._336_._peg_._200

126. 4-methyl-hexanoyl-ACP:malonyl-[acyl-carrier-protein] C-acyltransferase (decarboxylating) (rxn05363_c), EC 2.3.1.0
   Malonyl-acyl-carrierprotein- + 4-methyl-hexanoyl-ACP => CO2 + ACP + 6-methyl-3-oxo-octanoyl-ACP  (cytosol)
   Genes: (1590_._336_._peg_._2038 or 1590_._336_._peg_._210) and 1590_._336_._peg_._206

127. 6-methyl-3-oxo-octanoyl-ACP:NADP+ oxidoreductase (rxn05364_c), EC 1.1.1.0
   NADPH + H+ + 6-methyl-3-oxo-octanoyl-ACP => NADP + 6-methyl-3-hydroxy-octanoyl-ACP  (cytosol)

128. 6-methyl-3-hydroxy-octanoyl-ACP hydro-lyase (rxn05365_c), EC 4.2.1.0
   6-methyl-3-hydroxy-octanoyl-ACP => H2O + 6-methyl-trans-oct-2-enoyl-ACP  (cytosol)

129. 6-methyl-trans-oct-2-enoyl-ACP:NAD+ oxidoreductase (A-specific) (rxn05434_c), EC 1.3.1.0
   NADH + H+ + 6-methyl-trans-oct-2-enoyl-ACP => NAD + 6-methyl-octanoyl-ACP  (cytosol)
   Genes: 1590_._336_._peg_._200

130. 6-methyl-octanoyl-ACP:malonyl-[acyl-carrier-protein] C-acyltransferase (decarboxylating) (rxn05367_c), EC 2.3.1.0
   Malonyl-acyl-carrierprotein- + 6-methyl-octanoyl-ACP => CO2 + ACP + 8-methyl-3-oxo-decanoyl-ACP  (cytosol)
   Genes: (1590_._336_._peg_._2038 or 1590_._336_._peg_._210) and 1590_._336_._peg_._206

131. 8-methyl-3-oxo-decanoyl-ACP:NADP+ oxidoreductase (rxn05368_c), EC 1.1.1.0
   NADPH + H+ + 8-methyl-3-oxo-decanoyl-ACP => NADP + 8-methyl-3-hydroxy-decanoyl-ACP  (cytosol)

132. 8-methyl-3-hydroxy-decanoyl-ACP hydro-lyase (rxn05369_c), EC 4.2.1.0
   8-methyl-3-hydroxy-decanoyl-ACP => H2O + 8-methyl-trans-dec-2-enoyl-ACP  (cytosol)

133. 8-methyl-trans-dec-2-enoyl-ACP:NAD+ oxidoreductase (A-specific) (rxn05435_c), EC 1.3.1.0
   NADH + H+ + 8-methyl-trans-dec-2-enoyl-ACP => NAD + 8-methyl-decanoyl-ACP  (cytosol)
   Genes: 1590_._336_._peg_._200

134. 8-methyl-decanoyl-ACP:malonyl-[acyl-carrier-protein] C-acyltransferase (decarboxylating) (rxn05371_c), EC 2.3.1.0
   Malonyl-acyl-carrierprotein- + 8-methyl-decanoyl-ACP => CO2 + ACP + 10-methyl-3-oxo-dodecanoyl-ACP  (cytosol)
   Genes: (1590_._336_._peg_._2038 or 1590_._336_._peg_._210) and 1590_._336_._peg_._206

135. 10-methyl-3-oxo-dodecanoyl-ACP:NADP+ oxidoreductase (rxn05372_c), EC 1.1.1.0
   NADPH + H+ + 10-methyl-3-oxo-dodecanoyl-ACP => NADP + 10-methyl-3-hydroxy-dodecanoyl-ACP  (cytosol)

136. 10-methyl-3-hydroxy-dodecanoyl-ACP hydro-lyase (rxn05373_c), EC 4.2.1.0
   10-methyl-3-hydroxy-dodecanoyl-ACP => H2O + 10-methyl-trans-dodec-2-enoyl-ACP  (cytosol)

137. 10-methyl-trans-dodec-2-enoyl-ACP:NAD+ oxidoreductase (A-specific) (rxn05436_c), EC 1.3.1.0
   NADH + H+ + 10-methyl-trans-dodec-2-enoyl-ACP => NAD + 10-methyl-dodecanoyl-ACP  (cytosol)
   Genes: 1590_._336_._peg_._200

138. 10-methyl-dodecanoyl-ACP:malonyl-[acyl-carrier-protein] C-acyltransferase (decarboxylating) (rxn05375_c), EC 2.3.1.0
   Malonyl-acyl-carrierprotein- + 10-methyl-dodecanoyl-ACP => CO2 + ACP + 12-methyl-3-oxo-tetra-decanoyl-ACP  (cytosol)
   Genes: (1590_._336_._peg_._2038 or 1590_._336_._peg_._210) and 1590_._336_._peg_._206

139. 12-methyl-3-oxo-tetra-decanoyl-ACP:NADP+ oxidoreductase (rxn05376_c), EC 1.1.1.0
   NADPH + H+ + 12-methyl-3-oxo-tetra-decanoyl-ACP => NADP + 12-methyl-3-hydroxy-tetra-decanoyl-ACP  (cytosol)

140. 12-methyl-3-hydroxy-tetra-decanoyl-ACP hydro-lyase (rxn05377_c), EC 4.2.1.0
   12-methyl-3-hydroxy-tetra-decanoyl-ACP => H2O + 12-methyl-trans-tetra-dec-2-enoyl-ACP  (cytosol)

141. 12-methyl-trans-tetra-dec-2-enoyl-ACP:NAD+ oxidoreductase (A-specific) (rxn05437_c), EC 1.3.1.0
   NADH + H+ + 12-methyl-trans-tetra-dec-2-enoyl-ACP => NAD + 12-methyl-tetra-decanoyl-ACP  (cytosol)
   Genes: 1590_._336_._peg_._200

142. 12-methyl-tetra-decanoyl-ACP:malonyl-[acyl-carrier-protein] C-acyltransferase (decarboxylating) (rxn05379_c), EC 2.3.1.0
   Malonyl-acyl-carrierprotein- + 12-methyl-tetra-decanoyl-ACP => CO2 + ACP + 14-methyl-3-oxo-hexa-decanoyl-ACP  (cytosol)
   Genes: (1590_._336_._peg_._2038 or 1590_._336_._peg_._210) and 1590_._336_._peg_._206